iCce806 (desmondlun/MOST): Phylloquinone Biosynthesis
Organism: an organism or community that the file does not name
8 reactions and 8 genes.

1. isochorismate_synthase (r_ICHORS), EC 5.4.99.6
   Chorismate <-> Isochorismate  (cytosol)
   Genes: cce_4480

2. 2 succinyl 5 enolpyruvyl 6 hydroxy 3 cyclohexene 1 carboxylate synthase (r_SEPHCC)
   2 Oxoglutarate + H+ + Isochorismate -> CO2 + 2 Succinyl 5 enolpyruvyl 6 hydroxy 3 cyclohexene 1 carboxylate  (cytosol)
   Genes: cce_1865

3. 2 succinyl 6 hydroxy 2 4 cyclohexadiene 1 carboxylate synthase (r_SHCHCS)
   2 Succinyl 5 enolpyruvyl 6 hydroxy 3 cyclohexene 1 carboxylate -> 2 Succinyl 6 hydroxy 2 4 cyclohexadiene 1 carboxylate + Pyruvate  (cytosol)
   Genes: cce_0745

4. O succinylbenzoate CoA synthase (r_SUCBZS)
   2 Succinyl 6 hydroxy 2 4 cyclohexadiene 1 carboxylate -> H2O + o Succinylbenzoate  (cytosol)
   Genes: cce_4409

5. o succinylbenzoate CoA ligase (r_SUCBZL), EC 6.2.1.26
   ATP + Coenzyme A + o Succinylbenzoate -> AMP + Diphosphate + O Succinylbenzoyl CoA  (cytosol)
   Genes: cce_1605

6. naphthoate_synthase (r_NPHS), EC 4.1.3.36
   O Succinylbenzoyl CoA -> Coenzyme A + 1 4 Dihydroxy 2 naphthoate  (cytosol)
   Genes: cce_0831

7. 1 4 dihydroxy 2 naphthoate phytyltransferase (r_DHNAPHT)
   1 4 Dihydroxy 2 naphthoate + Nicotinamide adenine dinucleotide + Phytyl diphosphate <-> CO2 + 2 Phytyl 1 4 naphthoquinone + Nicotinamide adenine dinucleotide reduced + Diphosphate  (cytosol)
   Genes: cce_4479

8. demethylphylloquinone_methyltransferase (r_DMPHQM)
   S Adenosyl L methionine + 2 Phytyl 1 4 naphthoquinone -> S Adenosyl L homocysteine + H+ + Phylloquinone  (cytosol)
   Genes: cce_2570